One subsystem of Prevotella_copri (ChildrenGutMicrobialGEMs), a genome-scale metabolic model of an organism that the file does not name: 5 reactions.

1. Undecaprenyl-diphosphate phosphohydrolase, EC 3.6.1.27
   H2O + Bactoprenyl diphosphate → H+ + Phosphate + Undecaprenylphosphate  (cyrosol)

2. UDPMurAc(oyl-L-Ala-D-gamma-Glu-L-Lys-D-Ala-D-Ala):undecaprenyl-, EC 2.7.8.13
   UDP-N-acetylmuramoyl-L-alanyl-D-glutamyl-6-carboxy-L-lysyl-D-alanyl- D-alanine + Undecaprenylphosphate ⇌ UMP + Undecaprenyl-diphospho-N-acetylmuramoyl-L-alanyl-D-glutamyl-meso-2-6-diaminopimeloyl-D-alanyl-D-alanine  (cyrosol)

3. UDPMurAc(oyl-L-Ala-D-gamma-Glu-L-Lys-D-Ala-D-Ala):undecaprenyl-, EC 2.7.8.13
   Undecaprenylphosphate + UDPMurAc(oyl-L-Ala-D-gamma-Glu-L-Lys-D-Ala-D-Ala) ⇌ UMP + MurAc(oyl-L-Ala-D-gamma-Glu-L-Lys-D-Ala-D-Ala)-diphospho- undecaprenol  (cyrosol)

4. UDP-N-acetylglucosamine-N-acetylmuramyl-(pentapeptide)pyrophosphoryl-undecaprenol N-acetylglucosamine transferase, EC 2.4.1.227
   UDP-N-acetylglucosamine + MurAc(oyl-L-Ala-D-gamma-Glu-L-Lys-D-Ala-D-Ala)-diphospho- undecaprenol ⇌ UDP + Undecaprenyl-diphospho-N-acetylmuramoyl-(N-acetylglucosamine)-L-alanyl-gamma-D-glutamyl-L-lysyl-D-alanyl-D-alanine  (cyrosol)

5. UDP-N-acetylglucosamine-N-acetylmuramyl-(pentapeptide)pyrophosphoryl-undecaprenol N-acetylglucosamine transferase, EC 2.4.1.227
   UDP-N-acetylglucosamine + Undecaprenyl-diphospho-N-acetylmuramoyl-L-alanyl-D-glutamyl-meso-2-6-diaminopimeloyl-D-alanyl-D-alanine ⇌ UDP + Undecaprenyl-diphospho-N-acetylmuramoyl--N-acetylglucosamine-L-ala-D-glu-meso-2-6-diaminopimeloyl-D-ala-D-ala  (cyrosol)

Subsystem: Peptidoglycan biosynthesis